One subsystem of Path2Models BMID000000140821, a genome-scale metabolic model of Alkaliphilus oremlandii (strain OhILAs): 4 reactions and 6 genes.
The model assigns no subsystems; reactions are grouped by the KEGG pathway of their KEGG reaction, so a group may be only a fragment of its pathway. Arrows are two-way because the pipeline did not curate directions.

1. butanoyl-CoA:acetyl-CoA C-butanoyltransferase, EC 2.3.1.155, 2.3.1.16, 2.3.1.9
   CoA + 3-oxohexanoyl-CoA ⇌ acetyl-CoA(4-) + butanoyl-CoA  (intracellular)
   Genes: Clos_0084 or Clos_0258 or Clos_2444

2. trans-Hex-2-enoyl-CoA reductase, EC 1.3.1.38, 1.3.1.8
   H(+) + NADPH + trans-hex-2-enoyl-CoA ⇌ NADP(+) + hexanoyl-CoA  (intracellular)
   Genes: Clos_0091 or Clos_0636

3. (S)-Hydroxydecanoyl-CoA hydro-lyase, EC 4.2.1.17, 4.2.1.74
   H2O + trans-dec-2-enoyl-CoA ⇌ (S)-3-hydroxydecanoyl-CoA  (intracellular)
   Genes: MetaCyc_GHBG_180_MONOMER

4. Palmitoyl-CoA hydrolase, EC 3.1.2.2, 3.1.2.22
   H2O + palmitoyl-CoA ⇌ H(+) + palmitate + CoA  (intracellular)

Subsystem: Fatty acid elongation